One subsystem of Path2Models BMID000000141393, a genome-scale metabolic model of Acidobacterium capsulatum (strain ATCC 51196 / DSM 11244 / JCM 7670): 3 reactions and 2 genes.
The model assigns no subsystems; reactions are grouped by the KEGG pathway of their KEGG reaction, so a group may be only a fragment of its pathway. Arrows are two-way because the pipeline did not curate directions.

reaction | equation | compartment | EC | gene rule | PMID
squalene mutase (cyclizing) | squalene ⇌ hop-22(29)-ene | intracellular | 5.4.99.17 | ACP_3329 or MetaCyc_GKF4_3276_MONOMER | -
squalene mutase (cyclizing) | H2O + squalene ⇌ hopan-22-ol | intracellular | 4.2.1.129, 5.4.99.17 | ACP_3329 | -
2-trans,6-trans-farnesol:NADP+ 1-oxidoreductase | H(+) + (2E,6E)-farnesal + NADPH ⇌ (2E,6E)-farnesol + NADP(+) | intracellular | 1.1.1.216 | - | -

Subsystem: Sesquiterpenoid and triterpenoid biosynthesis